Transport in an organism or community that the file does not name (part 2 of 2)
Subsystem of Results_SteadyCom_auxotrophy_ammonia_depletion (Riemer1818/cattlelyst_models_2021), a genome-scale metabolic model of an organism or community that the file does not name. It holds 222 reactions and 266 genes.
The model file names no subsystems; reactions are grouped by the subsystem or pathway that their identifiers have in BiGG, VMH, KEGG or MetaCyc, so a group may be only a fragment of its pathway.

129. Urea transport via ABC system (periplasm)
   ATP [cytosol] + H2O [cytosol] + urea_c [periplasm] => ADP [cytosol] + H(+) [cytosol] + phosphate [cytosol] + urea_c [cytosol]
   Genes: MCA1662

130. 9H-xanthine transport via diffusion (extracellular to periplasm)
   9H-xanthine [extracellular space] <=> 9H-xanthine [periplasm]

131. TRANS RXN4LZ 7041ce
   Urea [extracellular space] <=> Urea [cytosol]
   Genes: fig|266.10.peg.4592 or fig|266.10.peg.3046

132. L methionine R oxide transport via ABC system
   ATP [cytosol] + H2O [cytosol] + L methionine R oxide [extracellular space] => H plus [cytosol] + ADP [cytosol] + Phosphate [cytosol] + L methionine R oxide [cytosol]
   Genes: unknown gene and fig|266.10.peg.2231 and fig|266.10.peg.2232

133. Transport of dicarboxylates extracellular
   H plus [extracellular space] + Fumarate [extracellular space] <=> H plus [cytosol] + Fumarate [cytosol]
   Genes: fig|266.10.peg.681 or fig|266.10.peg.3954 or fig|266.10.peg.155 or fig|266.10.peg.394 or fig|266.10.peg.991 or fig|266.10.peg.1683 or fig|266.10.peg.4487 or fig|266.10.peg.4661 or fig|266.10.peg.4699 or fig|266.10.peg.456

134. hydrogenase ubiquinone 8 2 protons periplasm
   2 H plus [cytosol] + H2 [cytosol] + Ubiquinone 8 [cytosol] => 2 H plus [extracellular space] + Ubiquinol 8 [cytosol]
   Genes: unknown gene and fig|266.10.peg.2086 and unknown genes

135. Transport of succinate extracellular
   H plus [extracellular space] + Succinate [extracellular space] <=> H plus [cytosol] + Succinate [cytosol]
   Genes: fig|266.10.peg.4487 or fig|266.10.peg.4661 or fig|266.10.peg.4699 or fig|266.10.peg.456 or fig|266.10.peg.3954 or fig|266.10.peg.155 or fig|266.10.peg.681 or fig|266.10.peg.1683 or fig|266.10.peg.991 or fig|266.10.peg.394

136. phosphate ABC transporter permease protein
   PPi [cytosol] + H plus [cytosol] => H plus [extracellular space] + PPi [extracellular space]
   Genes: fig|266.10.peg.4180 or fig|266.10.peg.4213

137. NADP transhydrogenase periplasm
   2 H plus [extracellular space] + NADH [cytosol] + NADP [cytosol] <=> 2 H plus [cytosol] + NAD [cytosol] + NADPH [cytosol]
   Genes: unknown gene and fig|266.10.peg.2131

138. cytochrome oxidase bo3 ubiquinol 8 25 protons
   2.5 H plus [cytosol] + Ubiquinol 8 [cytosol] + 0.5 O2 [cytosol] => H2O [cytosol] + 2.5 H plus [extracellular space] + Ubiquinone 8 [cytosol]
   Genes: fig|266.10.peg.639 or fig|266.10.peg.641 or fig|266.10.peg.642 or fig|266.10.peg.640 or (fig|266.10.peg.2086 and fig|266.10.peg.2087) or (unknown gene and (fig|266.10.peg.4109 or fig|266.10.peg.5208) and unknown genes and fig|266.10.peg.5084 and unknown gene)

139. TRANS RXNBWI 115637cemaizeexpL ALPHA ALANINE
   H plus [extracellular space] + L Alanine [extracellular space] <=> H plus [cytosol] + L Alanine [cytosol]
   Genes: fig|266.10.peg.4215

140. formate dehydrogenase quinone 8 2 protons
   3 H plus [cytosol] + Ubiquinone 8 [cytosol] + Formate [cytosol] => 2 H plus [extracellular space] + CO2 [cytosol] + Ubiquinol 8 [cytosol]
   Genes: unknown genes and fig|266.10.peg.2592 and (fig|266.10.peg.2594 or fig|266.10.peg.2593) and unknown genes and fig|266.10.peg.2591

141. TRANS RXN 206ce
   H plus [extracellular space] + XAN [extracellular space] <=> H plus [cytosol] + XAN [cytosol]
   Genes: fig|266.10.peg.4223

142. NADH dehydrogenase ubiquinone 8 35 protons
   4.5 H plus [cytosol] + NADH [cytosol] + Ubiquinone 8 [cytosol] <=> 3.5 H plus [extracellular space] + NAD [cytosol] + Ubiquinol 8 [cytosol]
   Genes: fig|266.10.peg.5008 and fig|266.10.peg.5022 and fig|266.10.peg.5016 and fig|266.10.peg.5007 and fig|266.10.peg.5009 and fig|266.10.peg.5018 and fig|266.10.peg.5011 and fig|266.10.peg.5027 and fig|266.10.peg.5010 and fig|266.10.peg.5029 and fig|266.10.peg.5026 and fig|266.10.peg.5014 and fig|266.10.peg.5028 and (fig|266.10.peg.5025 or fig|266.10.peg.5024)

143. allantoin transport in via proton symport
   H plus [extracellular space] + Allantoin [extracellular space] <=> H plus [cytosol] + Allantoin [cytosol]
   Genes: fig|266.10.peg.4227 or fig|266.10.peg.2184 or fig|266.10.peg.296

144. D alanine transport via proton symport
   H plus [extracellular space] + D Alanine [extracellular space] <=> H plus [cytosol] + D Alanine [cytosol]
   Genes: fig|266.10.peg.4215

145. TRANS RXN 199ce
   H plus [extracellular space] + Cytosine [extracellular space] <=> H plus [cytosol] + Cytosine [cytosol]
   Genes: (unknown gene and fig|266.10.peg.3560) or fig|266.10.peg.4227 or fig|266.10.peg.2184 or fig|266.10.peg.296

146. F1 ATPase
   ADP [cytosol] + Phosphate [cytosol] + 4 H plus [extracellular space] <=> 3 H plus [cytosol] + ATP [cytosol] + H2O [cytosol]
   Genes: fig|266.10.peg.3812 and fig|266.10.peg.3811 and fig|266.10.peg.3808 and unknown genes and fig|266.10.peg.3810 and fig|266.10.peg.3809 and (fig|266.10.peg.3721 or fig|266.10.peg.3807)

147. Thiamine transporter
   H plus [extracellular space] + Thiamin [extracellular space] <=> H plus [cytosol] + Thiamin [cytosol]
   Genes: fig|266.10.peg.296 or fig|266.10.peg.2184 or fig|266.10.peg.4227

148. L lactate reversible transport via proton symport
   H plus [extracellular space] + L Lactate [extracellular space] <=> H plus [cytosol] + L Lactate [cytosol]
   Genes: fig|266.10.peg.3770

149. Inorganic phosphate transporter
   H plus [cytosol] + Phosphate [cytosol] => H plus [extracellular space] + Phosphate [extracellular space]
   Genes: fig|266.10.peg.4213 or fig|266.10.peg.4180

150. TRANS RXNBWI 115572cemaizeexpHYPOXANTHINE
   H plus [extracellular space] + HYXN [extracellular space] <=> H plus [cytosol] + HYXN [cytosol]
   Genes: fig|266.10.peg.3832

151. Nitrate reductase Menaquinol 8 periplasm
   2 H plus [cytosol] + Menaquinol 8 [cytosol] + Nitrate [cytosol] => H2O [cytosol] + 2 H plus [extracellular space] + Nitrite [cytosol] + Menaquinone 8 [cytosol]
   Genes: fig|266.10.peg.3608 or (fig|266.10.peg.3449 and fig|266.10.peg.3451 and fig|266.10.peg.3450 and fig|266.10.peg.3452) Closed in the default model.

152. nitrite transport via diffusion (extracellular to periplasm)
   NO2_e [extracellular space] <=> Nitrite [cytosol]

153. cytochrome-c oxidase
   7 H plus [cytosol] + 0.5 O2 [cytosol] + Nitrite [cytosol] + 4 Cytochrome 551 or C-red [cytosol] => 3 H2O [cytosol] + 2 H plus [extracellular space] + 0.5 N2 [cytosol] + 4 Cytochrome 551+ or C-ox [cytosol]

154. Nitrogen exchange, diffusion
   N2 [cytosol] <=> N2_e [extracellular space]

155. sulfate transport in via proton symport
   H plus [extracellular space] + Sulfate [extracellular space] <=> H plus [cytosol] + Sulfate [cytosol]
   Genes: fig|266.10.peg.4533 or fig|266.10.peg.2266 or fig|266.10.peg.5223

156. Nitrate reductase Ubiquinol 8 periplasm
   2 H plus [cytosol] + Ubiquinol 8 [cytosol] + Nitrate [cytosol] => H2O [cytosol] + 2 H plus [extracellular space] + Ubiquinone 8 [cytosol] + Nitrite [cytosol]
   Genes: (fig|266.10.peg.3449 and fig|266.10.peg.3451 and fig|266.10.peg.3450 and fig|266.10.peg.3452) or (fig|266.10.peg.4798 and fig|266.10.peg.4781 and fig|266.10.peg.4797 and fig|266.10.peg.4782)

157. cytochrome c oxidase H plus e 2
   6 H plus [cytosol] + 0.5 O2 [cytosol] + 2 Cytochrome c2 plus [cytosol] <=> H2O [cytosol] + 4 H plus [extracellular space] + 2 Cytochrome c3 plus [cytosol]
   Genes: unknown gene and fig|266.10.peg.2218 and fig|266.10.peg.2222 and (fig|266.10.peg.1409 or fig|266.10.peg.5215)

158. TRANS RXN 99cp
   H plus [extracellular space] + Choline [extracellular space] <=> H plus [cytosol] + Choline [cytosol]
   Genes: fig|266.10.peg.5226

159. cytochrome oxidase bd menaquinol 8 2 protons periplasm
   2 H plus [cytosol] + 0.5 O2 [cytosol] + Menaquinol 8 [cytosol] => H2O [cytosol] + 2 H plus [extracellular space] + Menaquinone 8 [cytosol]
   Genes: fig|266.10.peg.639 or fig|266.10.peg.2086 or fig|266.10.peg.5084 or fig|266.10.peg.641 or fig|266.10.peg.2087 or fig|266.10.peg.4109 or fig|266.10.peg.5208 or fig|266.10.peg.642 or fig|266.10.peg.640

160. Uracil permease
   H plus [extracellular space] + Uracil [extracellular space] <=> H plus [cytosol] + Uracil [cytosol]
   Genes: fig|266.10.peg.296 or fig|266.10.peg.2184 or fig|266.10.peg.4227

161. L lysine transport out via proton antiport reversible
   H plus [extracellular space] + L Lysine [cytosol] <=> H plus [cytosol] + L Lysine [extracellular space]
   Genes: fig|266.10.peg.1524 or fig|266.10.peg.1811 or fig|266.10.peg.1778 or fig|266.10.peg.2569 or fig|266.10.peg.3212

162. TRANS RXNBWI 115637cemaizeexpTYR
   H plus [extracellular space] + L Tyrosine [extracellular space] <=> H plus [cytosol] + L Tyrosine [cytosol]
   Genes: unknown gene

163. calcium transport inout via proton antiporter
   H plus [cytosol] + Ca2 plus [extracellular space] => H plus [extracellular space] + Ca2 plus [cytosol]
   Genes: unknown gene

164. TRANS RXNBWI 115637cemaizeexpPHE
   H plus [extracellular space] + L Phenylalanine [extracellular space] => H plus [cytosol] + L Phenylalanine [cytosol]
   Genes: unknown gene

165. Hydroxylamine transport in via proton symport
   H plus [cytosol] + Hydroxylamine [cytosol] <=> H plus [extracellular space] + H3NO [extracellular space]

166. 4 Hydroxybenzoate transport via proton symport
   H plus [extracellular space] + 4 Hydroxybenzoate [extracellular space] => H plus [cytosol] + 4 Hydroxybenzoate [cytosol]
   Genes: unknown gene

167. Octadecanoate transport via proton symport
   H plus [extracellular space] + ocdca [extracellular space] => H plus [cytosol] + ocdca [cytosol]
   Genes: unknown gene

168. Lead Pb plus 2 ABC transporter
   ATP [cytosol] + H2O [cytosol] + Pb [cytosol] => H plus [cytosol] + ADP [cytosol] + Phosphate [cytosol] + Pb [extracellular space]
   Genes: fig|266.10.peg.1221 or fig|266.10.peg.5124 or fig|266.10.peg.2936 or fig|266.10.peg.4314 or fig|266.10.peg.4316

169. salicin transport via PEP Pyr PTS
   Phosphoenolpyruvate [cytosol] + Salicin [extracellular space] <=> Pyruvate [cytosol] + Salicin 6P [cytosol]
   Genes: unknown genes and fig|266.10.peg.820

170. D glucosamine transport via PEP Pyr PTS
   Phosphoenolpyruvate [cytosol] + GLUM [extracellular space] <=> Pyruvate [cytosol] + D Glucosamine phosphate [cytosol]
   Genes: fig|266.10.peg.820 and unknown gene

171. D fructose transport via PEP Pyr PTS
   Phosphoenolpyruvate [cytosol] + D Fructose [extracellular space] <=> Pyruvate [cytosol] + D fructose 1 phosphate [cytosol]
   Genes: fig|266.10.peg.820 and unknown genes

172. mannitol transport via PEP Pyr PTS
   Phosphoenolpyruvate [cytosol] + D Mannitol [extracellular space] <=> Pyruvate [cytosol] + D mannitol 1 phosphate [cytosol]
   Genes: unknown genes and fig|266.10.peg.820 and unknown gene

173. maltose transport via PEP Pyr PTS
   Phosphoenolpyruvate [cytosol] + Maltose [extracellular space] <=> Pyruvate [cytosol] + maltose 6 phosphate [cytosol]
   Genes: unknown genes and fig|266.10.peg.820 and unknown gene

174. sucrose transport via PEP Pyr PTS
   Phosphoenolpyruvate [cytosol] + Sucrose [extracellular space] <=> Pyruvate [cytosol] + 6 Phosphosucrose [cytosol]
   Genes: unknown gene and fig|266.10.peg.820 and unknown genes

175. Galactitol transport via PEP Pyr PTS
   Phosphoenolpyruvate [cytosol] + Dulcose [extracellular space] <=> Pyruvate [cytosol] + Galactitol 1 phosphate [cytosol]
   Genes: unknown genes and fig|266.10.peg.820 and unknown genes

176. N Acetyl D glucosamine transport via PEP Pyr PTS
   Phosphoenolpyruvate [cytosol] + N Acetyl D glucosamine [extracellular space] <=> Pyruvate [cytosol] + N Acetyl D glucosamine 6 phosphate [cytosol]
   Genes: unknown genes and fig|266.10.peg.820

177. arbutin transport via PEP Pyr PTS
   Phosphoenolpyruvate [cytosol] + Ursin [extracellular space] <=> Pyruvate [cytosol] + Arbutin 6P [cytosol]
   Genes: unknown genes and fig|266.10.peg.820 and unknown gene

178. D sorbitol transport via PEP Pyr PTS periplasm
   Phosphoenolpyruvate [cytosol] + Sorbitol [extracellular space] <=> Pyruvate [cytosol] + Sorbitol 6 phosphate [cytosol]
   Genes: unknown genes and fig|266.10.peg.820

179. D mannose transport via PEP Pyr PTS
   Phosphoenolpyruvate [cytosol] + D Mannose [extracellular space] <=> Pyruvate [cytosol] + D mannose 6 phosphate [cytosol]
   Genes: unknown genes and fig|266.10.peg.820

180. D glucose transport via PEP Pyr PTS
   Phosphoenolpyruvate [cytosol] + D Glucose [extracellular space] <=> Pyruvate [cytosol] + D glucose 6 phosphate [cytosol]
   Genes: fig|266.10.peg.820 and unknown genes

181. trehalose transport via PEP Pyr PTS
   Phosphoenolpyruvate [cytosol] + TRHL [extracellular space] <=> Pyruvate [cytosol] + Trehalose 6 phosphate [cytosol]
   Genes: unknown genes and fig|266.10.peg.820 and unknown gene

182. Cadmium translocating P type ATPase
   ATP [cytosol] + H2O [cytosol] + Cd2 plus [cytosol] => H plus [cytosol] + ADP [cytosol] + Phosphate [cytosol] + Cd2 plus [extracellular space]
   Genes: fig|266.10.peg.1221 or fig|266.10.peg.2936 or fig|266.10.peg.5124 or fig|266.10.peg.4314 or fig|266.10.peg.4316

183. ATP phosphohydrolase glycerol 3 phosphate importing
   ATP [cytosol] + H2O [cytosol] + Glycerol 3 phosphate [extracellular space] => H plus [cytosol] + ADP [cytosol] + Phosphate [cytosol] + Glycerol 3 phosphate [cytosol]
   Genes: fig|266.10.peg.925 or fig|266.10.peg.924 or fig|266.10.peg.923

184. TRANS RXNBWI 115401cemaizeexpOH
   H2O [cytosol] => H2O [extracellular space]
   Genes: unknown gene

185. TRANS RXN 173ce
   NH3 [extracellular space] <=> NH3 [cytosol]
   Genes: fig|266.10.peg.2692

186. nonpolar amino acid transporting ATPase
   ATP [cytosol] + H2O [cytosol] + L Methionine [extracellular space] => H plus [cytosol] + ADP [cytosol] + Phosphate [cytosol] + L Methionine [cytosol]
   Genes: fig|266.10.peg.2232 and fig|266.10.peg.2231 and unknown gene

187. zinc transport via ABC system
   ATP [cytosol] + H2O [cytosol] + Zn2 plus [extracellular space] => H plus [cytosol] + ADP [cytosol] + Phosphate [cytosol] + Zn2 plus [cytosol]
   Genes: unknown gene and (fig|266.10.peg.974 or fig|266.10.peg.3877) and unknown gene

188. TRANS RXNBWI 115528ce
   fe3 [extracellular space] => fe3 [cytosol]
   Genes: fig|266.10.peg.4093 and (fig|266.10.peg.4094 or fig|266.10.peg.4092)

189. ATP phosphohydrolase polar amino acid importing
   ATP [cytosol] + H2O [cytosol] + L Histidine [extracellular space] => H plus [cytosol] + ADP [cytosol] + Phosphate [cytosol] + L Histidine [cytosol]
   Genes: fig|266.10.peg.2816 or fig|266.10.peg.2819

190. spermidine transport via ABC system
   ATP [cytosol] + H2O [cytosol] + Spermidine [extracellular space] => H plus [cytosol] + ADP [cytosol] + Phosphate [cytosol] + Spermidine [cytosol]
   Genes: unknown genes and (fig|266.10.peg.3984 or fig|266.10.peg.4466) and unknown genes

191. TRANS RXN 117cp
   PAN [extracellular space] + Na plus [extracellular space] <=> PAN [cytosol] + Na plus [cytosol]
   Genes: fig|266.10.peg.595

192. phosphate transport inout via three Na plus symporter
   3 Na plus [extracellular space] + Phosphate [extracellular space] <=> Phosphate [cytosol] + 3 Na plus [cytosol]
   Genes: fig|266.10.peg.769

193. ferrichrome transport via ABC system
   ATP [cytosol] + H2O [cytosol] + Ferrichrome [extracellular space] => H plus [cytosol] + ADP [cytosol] + Phosphate [cytosol] + Ferrichrome [cytosol]
   Genes: unknown gene and fig|266.10.peg.330 and fig|266.10.peg.332 and fig|266.10.peg.331

194. D methionine transport via ABC system
   ATP [cytosol] + H2O [cytosol] + D Methionine [extracellular space] => H plus [cytosol] + ADP [cytosol] + Phosphate [cytosol] + D Methionine [cytosol]
   Genes: fig|266.10.peg.2231 and unknown gene and fig|266.10.peg.2232

195. putrescine transport via ABC system
   ATP [cytosol] + H2O [cytosol] + Putrescine [extracellular space] => H plus [cytosol] + ADP [cytosol] + Phosphate [cytosol] + Putrescine [cytosol]
   Genes: unknown genes and (fig|266.10.peg.3984 or fig|266.10.peg.4466) and unknown genes

196. ATP phosphohydrolase disaccharide importing
   ATP [cytosol] + H2O [cytosol] + Amylotriose [extracellular space] => H plus [cytosol] + ADP [cytosol] + Phosphate [cytosol] + Amylotriose [cytosol]
   Genes: unknown genes and (fig|266.10.peg.3595 or fig|266.10.peg.1644) and unknown gene

197. Mg2 plus importing ATPase
   ATP [cytosol] + H2O [cytosol] + Mg [extracellular space] => H plus [cytosol] + ADP [cytosol] + Phosphate [cytosol] + Mg [cytosol]
   Genes: unknown gene

198. TRANS RXNAVI 26732cebrachyexpCPD 3609
   ATP [cytosol] + H2O [cytosol] + Maltose [extracellular space] => H plus [cytosol] + ADP [cytosol] + Phosphate [cytosol] + Maltose [cytosol]
   Genes: fig|266.10.peg.3595 or fig|266.10.peg.1644

199. sulfate transporting ATPase
   ATP [cytosol] + H2O [cytosol] + Sulfate [extracellular space] => H plus [cytosol] + ADP [cytosol] + Phosphate [cytosol] + Sulfate [cytosol]
   Genes: (fig|266.10.peg.2194 or fig|266.10.peg.1548) and (fig|266.10.peg.1549 or fig|266.10.peg.2193) and (fig|266.10.peg.1756 or fig|266.10.peg.2195 or fig|266.10.peg.1551) and (fig|266.10.peg.2192 or fig|266.10.peg.1550)

200. ATP phosphohydrolase ferric ion transporting
   ATP [cytosol] + H2O [cytosol] + fe3 [extracellular space] => H plus [cytosol] + ADP [cytosol] + Phosphate [cytosol] + fe3 [cytosol]
   Genes: unknown gene

201. L methionine S oxide transport via ABC system
   ATP [cytosol] + H2O [cytosol] + L Methionine S oxide [extracellular space] => H plus [cytosol] + ADP [cytosol] + Phosphate [cytosol] + L Methionine S oxide [cytosol]
   Genes: fig|266.10.peg.2231 and unknown gene and fig|266.10.peg.2232

202. chloride Cl 1 transport via diffusion extracellular to periplasm
   Cl [cytosol] <=> Cl [extracellular space]
   Genes: fig|266.10.peg.5224

203. Mercury Hg plus 2 ABC transporter periplasm
   ATP [cytosol] + H2O [cytosol] + Hg2 plus [cytosol] => H plus [cytosol] + ADP [cytosol] + Phosphate [cytosol] + Hg2 plus [extracellular space]
   Genes: fig|266.10.peg.4314 or fig|266.10.peg.2936 or fig|266.10.peg.5124 or fig|266.10.peg.4316 or fig|266.10.peg.1221

204. FeIIIdicitrate ABC transport
   ATP [cytosol] + H2O [cytosol] + FeIIIdicitrate [extracellular space] => H plus [cytosol] + ADP [cytosol] + Phosphate [cytosol] + FeIIIdicitrate [cytosol]
   Genes: unknown gene and (fig|266.10.peg.2312 or fig|266.10.peg.5218 or fig|266.10.peg.5197)

205. thiosulfate transport via ABC system
   ATP [cytosol] + H2O [cytosol] + H2S2O3 [extracellular space] => H plus [cytosol] + ADP [cytosol] + Phosphate [cytosol] + H2S2O3 [cytosol]
   Genes: fig|266.10.peg.2192 or fig|266.10.peg.1550 or fig|266.10.peg.1756 or fig|266.10.peg.2195 or fig|266.10.peg.1551

206. maltohexaose transport via ABC system periplasm
   ATP [cytosol] + H2O [cytosol] + Maltohexaose [extracellular space] => H plus [cytosol] + ADP [cytosol] + Phosphate [cytosol] + Maltohexaose [cytosol]
   Genes: fig|266.10.peg.1644 or fig|266.10.peg.3595

207. Biotin ABC transporter
   ATP [cytosol] + H2O [cytosol] + BIOT [extracellular space] => H plus [cytosol] + ADP [cytosol] + Phosphate [cytosol] + BIOT [cytosol]
   Genes: fig|266.10.peg.3403 or fig|266.10.peg.1808

208. ABC type manganese permease complex
   ATP [cytosol] + H2O [cytosol] + Mn2 plus [extracellular space] => H plus [cytosol] + ADP [cytosol] + Phosphate [cytosol] + Mn2 plus [cytosol]
   Genes: fig|266.10.peg.3111 and fig|266.10.peg.3109 and fig|266.10.peg.3108 and fig|266.10.peg.3110

209. TRANS RXNAVI 26568ce
   O2 [extracellular space] <=> O2 [cytosol]
   Genes: unknown gene

210. ATP phosphohydrolase polar amino acid importing
   ATP [cytosol] + H2O [cytosol] + L Glutamine [extracellular space] => H plus [cytosol] + ADP [cytosol] + Phosphate [cytosol] + L Glutamine [cytosol]
   Genes: fig|266.10.peg.1622 or fig|266.10.peg.4855 or fig|266.10.peg.3296

211. TRANS RXN 187ce
   K plus [extracellular space] <=> K plus [cytosol]
   Genes: fig|266.10.peg.1932

212. CO2 transporter via diffusion
   CO2 [extracellular space] <=> CO2 [cytosol]
   Genes: unknown gene

213. Menaquinone transport
   Menaquinone 7 [extracellular space] => Menaquinone 7 [cytosol]
   Genes: unknown gene

214. cobalt Co plus 2 transport via diffusion extracellular to periplasm
   Co2 plus [extracellular space] => Co2 plus [cytosol]
   Genes: unknown gene

215. nitrate transport via diffusion (extracellular to periplasm)
   NO3_e [extracellular space] <=> Nitrate [cytosol]

216. CO transporter via diffusion
   CO [extracellular space] <=> CO [cytosol]

217. Methanol diffusion
   Methanol [cytosol] <=> CH4O_e [extracellular space]

218. glycerol transport
   Glycerol [cytosol] <=> Glycerol [extracellular space]

219. formaldehyde transport via diffusion (extracellular to periplasm)
   Formaldehyde [cytosol] <=> Formaldehyde [extracellular space]

220. Mrxn01
   L-Tyrosine [compartment u] <=> L-tyrosine zwitterion [cytosol]

221. Copper transport via ABC system
   ATP [cytosol] + H2O [cytosol] + Cu2 plus [extracellular space] => H plus [cytosol] + ADP [cytosol] + Phosphate [cytosol] + Cu2 plus [cytosol]
   Genes: fig|266.10.peg.1221 or fig|266.10.peg.4316 or fig|266.10.peg.1506 or fig|266.10.peg.5124 or fig|266.10.peg.2936 or fig|266.10.peg.4314

222. Copper transporting ATPase
   ATP [cytosol] + H2O [cytosol] + Cu2 plus [cytosol] => H plus [cytosol] + ADP [cytosol] + Phosphate [cytosol] + Cu2 plus [extracellular space]
   Genes: fig|266.10.peg.1221 or fig|266.10.peg.2936 or fig|266.10.peg.5124 or fig|266.10.peg.4314 or fig|266.10.peg.4316 or fig|266.10.peg.1506